lipid IVA biosynthesis (P. putida) in Brevundimonas naejangsanensis
Subsystem of Brevundimonas-naejangsanensis (paromita98/RECONSTRUCTION-OF-GENOME-SCALE-METABOLIC-MODEL), a genome-scale metabolic model of Brevundimonas naejangsanensis. It holds 6 reactions and 7 genes.

1. (R)-3-Hydroxytetradecanoly-[acyl-carrier-protein]:UDP-N-acetyl-glucosamine 3-O-(3-hydroxytetradecanoyl)transferase, EC 2.3.1.129
   UDP-N-acetylglucosamine + HMA -> UDP-3-O-(beta-hydroxymyristoyl)-N-acetylglucosamine + ACP  (cytosol)
   Genes: NZ_CP032707_1_2844857_2844126 or NZ_CP032707_1_2863041_2862256

2. UDP-3-O-[(3R)-3-hydroxymyristoyl]-N-acetylglucosamine amidohydrolase, EC 3.5.1.108
   H2O + UDP-3-O-(beta-hydroxymyristoyl)-N-acetylglucosamine <-> Acetate + UDP-3-O-(beta-hydroxymyristoyl)-D-glucosamine  (cytosol)
   Genes: NZ_CP032707_1_344523_343684

3. (3R)-3-hydroxymyristoyl-[acyl-carrier protein]:UDP-3-O-[(3R)-3-hydroxymyristoyl]-alpha-D-glucosamine N-acetyltransferase, EC 2.3.1.191
   UDP-3-O-(beta-hydroxymyristoyl)-D-glucosamine + HMA -> H+ + UDP-2,3-bis(3-hydroxytetradecanoyl)glucosamine + ACP  (cytosol)
   Genes: NZ_CP032707_1_2846378_2845365 or NZ_CP032707_1_2864509_2863496

4. UDP-2,3-bis[(3R)-3-hydroxymyristoyl]-alpha-D-glucosamine 2,3-bis[(3R)-3-hydroxymyristoyl]-beta-D-glucosaminyl 1-phosphate phosphohydrolase, EC 3.6.1.54
   H2O + UDP-2,3-bis(3-hydroxytetradecanoyl)glucosamine -> 2 H+ + UMP + Lipid X  (cytosol)
   Genes: NZ_CP032707_1_2844102_2843284 or NZ_CP032707_1_2862232_2861414

5. UDP-2,3-bis(3-hydroxytetradecanoyl)glucosamine:2,3-bis-(3-hydroxytetradecanoyl)-alpha-D-glucosaminyl-1-phosphate 2,3-bis(3-hydroxytetradecanoyl)-glucosaminyltransferase, EC 2.4.1.182
   UDP-2,3-bis(3-hydroxytetradecanoyl)glucosamine + Lipid X <-> UDP + Lipid A disaccharide  (cytosol)

6. ATP:2,3,2',3'-tetrakis(3-hydroxytetradecanoyl)-D-glucosaminyl-beta-D-1,6-glucosaminyl-alpha-phosphate 4-O'-phosphotransferase, EC 2.7.1.130
   ATP + Lipid A disaccharide -> H+ + ADP + Lipid IV(A)  (cytosol)